Pathway: Biosynthesis of nucleotide sugars - Halohasta litchfieldiae
KEGG pathway hae01250
Organism: Halohasta litchfieldiae (Prokaryotes > Archaea > Methanobacteriota > Halohasta)
Derived from the reference map by orthology, which does not show that the pathway is active here.
Only part of this genome's gene assignments is listed here.
Class: Pathway map

[UDP-GlcNAc biosynthesis, prokaryotes, Fru-6P => UDP-GlcNAc (module M00909, complete in this genome)]
1) D-Fructose 6-phosphate => D-Glucosamine 6-phosphate. L-Glutamine + D-Fructose 6-phosphate <=> L-Glutamate + D-Glucosamine 6-phosphate (R00768, EC 2.6.1.16). Catalysed by glutamine---fructose-6-phosphate transaminase (isomerizing): halTADL_2395, halTADL_2481.
2) D-Glucosamine 6-phosphate => alpha-D-Glucosamine 1-phosphate. alpha-D-Glucosamine 1-phosphate <=> D-Glucosamine 6-phosphate (R02060, EC 5.4.2.10). Catalysed by phosphoglucosamine mutase: halTADL_2482, halTADL_3352.
3) alpha-D-Glucosamine 1-phosphate => N-Acetyl-alpha-D-glucosamine 1-phosphate. Acetyl-CoA + alpha-D-Glucosamine 1-phosphate <=> CoA + N-Acetyl-alpha-D-glucosamine 1-phosphate (R05332, EC 2.3.1.157). Catalysed by UDP-N-acetylglucosamine diphosphorylase / glucose-1-phosphate thymidylyltransferase / UDP-N-acetylgalactosamine diphosphorylase / glucosamine-1-phosphate N-acetyltransferase / galactosamine-1-phosphate N-acetyltransferase: halTADL_3349.
4) N-Acetyl-alpha-D-glucosamine 1-phosphate => UDP-N-acetyl-alpha-D-glucosamine. UTP + N-Acetyl-alpha-D-glucosamine 1-phosphate <=> Diphosphate + UDP-N-acetyl-alpha-D-glucosamine (R00416, EC 2.7.7.23). Catalysed by UDP-N-acetylglucosamine diphosphorylase / glucose-1-phosphate thymidylyltransferase / UDP-N-acetylgalactosamine diphosphorylase / glucosamine-1-phosphate N-acetyltransferase / galactosamine-1-phosphate N-acetyltransferase: halTADL_3349.

[CMP-Leg5Ac7Ac biosynthesis, UDP-BacNAc4NAc => CMP-Leg5Ac7Ac (module M01011, complete in this genome)]
1) UDP-N,N'-diacetylbacillosamine => 2,4-Diacetamido-2,4,6-trideoxy-D-mannopyranose. UDP-N,N'-diacetylbacillosamine + H2O <=> UDP + 2,4-Diacetamido-2,4,6-trideoxy-D-mannopyranose (R10187, EC 3.2.1.184). Catalysed by GDP/UDP-N,N'-diacetylbacillosamine 2-epimerase (hydrolysing): halTADL_2401.
2) 2,4-Diacetamido-2,4,6-trideoxy-D-mannopyranose => N,N'-Diacetyllegionaminate. 2,4-Diacetamido-2,4,6-trideoxy-D-mannopyranose + Phosphoenolpyruvate + H2O <=> N,N'-Diacetyllegionaminate + Orthophosphate (R10304, EC 2.5.1.101). Catalysed by N,N'-diacetyllegionaminate synthase: halTADL_2399.
3) N,N'-Diacetyllegionaminate => CMP-N,N'-diacetyllegionaminate. CTP + N,N'-Diacetyllegionaminate <=> CMP-N,N'-diacetyllegionaminate + Diphosphate (R10182, EC 2.7.7.82). Catalysed by CMP-N,N'-diacetyllegionaminic acid synthase: halTADL_2402.

[UDP-GalNAc biosynthesis, Fru-6P => UDP-GalNAc (module M01002, partly present)]
1) D-Fructose 6-phosphate => D-Glucosamine 6-phosphate. Reaction R00768 (halTADL_2395, halTADL_2481), as in step 1 of module M00909.
2) D-Glucosamine 6-phosphate <=> D-Galactosamine 6-phosphate. Reaction R12220.
3) D-Galactosamine 6-phosphate => alpha-D-Galactosamine 1-phosphate. Reaction R12221.
4) alpha-D-Galactosamine 1-phosphate => N-Acetyl-alpha-D-galactosamine 1-phosphate. Acetyl-CoA + alpha-D-Galactosamine 1-phosphate <=> CoA + N-Acetyl-alpha-D-galactosamine 1-phosphate (R12242, EC 2.3.1.276). Catalysed by UDP-N-acetylglucosamine diphosphorylase / glucose-1-phosphate thymidylyltransferase / UDP-N-acetylgalactosamine diphosphorylase / glucosamine-1-phosphate N-acetyltransferase / galactosamine-1-phosphate N-acetyltransferase: halTADL_3349.
5) N-Acetyl-alpha-D-galactosamine 1-phosphate => UDP-N-acetyl-D-galactosamine. UTP + N-Acetyl-alpha-D-galactosamine 1-phosphate <=> Diphosphate + UDP-N-acetyl-D-galactosamine (R10183, EC 2.7.7.83). Catalysed by UDP-N-acetylglucosamine diphosphorylase / glucose-1-phosphate thymidylyltransferase / UDP-N-acetylgalactosamine diphosphorylase / glucosamine-1-phosphate N-acetyltransferase / galactosamine-1-phosphate N-acetyltransferase: halTADL_3349.

[UDP-Glc biosynthesis, Glc => UDP-Glc (module M00549, partly present)]
1) alpha-D-Glucose => alpha-D-Glucose 6-phosphate. ATP + alpha-D-Glucose <=> ADP + alpha-D-Glucose 6-phosphate (R01786, EC 2.7.1.2). Catalysed by glucokinase: halTADL_2315.
2) alpha-D-Glucose 6-phosphate => D-Glucose 1-phosphate. D-Glucose 1-phosphate <=> alpha-D-Glucose 6-phosphate (R00959, EC 5.4.2.2). Catalysed by phosphomannomutase / phosphoglucomutase: halTADL_2142.
3) D-Glucose 1-phosphate => UDP-glucose. Reaction R00289.

[UDP-GalNAcA biosynthesis, UDP-GlcNAc => UDP-GalNAcA (module M01036, partly present)]
1) UDP-N-acetyl-alpha-D-glucosamine => UDP-N-acetyl-2-amino-2-deoxy-D-glucuronate. UDP-N-acetyl-alpha-D-glucosamine + 2 NAD+ + H2O <=> UDP-N-acetyl-2-amino-2-deoxy-D-glucuronate + 2 NADH + 2 H+ (R00421, EC 1.1.1.136). Catalysed by UDP-N-acetyl-D-glucosamine/UDP-N-acetyl-D-galactosamine dehydrogenase: halTADL_0406.
2) UDP-N-acetyl-2-amino-2-deoxy-D-glucuronate <=> UDP-N-acetyl-D-galactosaminuronic acid. Reaction R08706.
3) From the substrate of step 1: UDP-N-acetyl-alpha-D-glucosamine <=> UDP-N-acetyl-D-galactosamine. Reaction R00418.
4) UDP-N-acetyl-D-galactosamine => UDP-N-acetyl-D-galactosaminuronic acid. UDP-N-acetyl-D-galactosamine + 2 NAD+ + H2O <=> UDP-N-acetyl-D-galactosaminuronic acid + 2 NADH + 2 H+ (R06894, EC 1.1.1.-). Catalysed by UDP-N-acetyl-D-glucosamine/UDP-N-acetyl-D-galactosamine dehydrogenase: halTADL_0406.

[Further reactions]
  D-Glucose 1-phosphate => dTDP-glucose. dTTP + D-Glucose 1-phosphate <=> Diphosphate + dTDP-glucose (R02328, EC 2.7.7.24). Catalysed by glucose-1-phosphate thymidylyltransferase: halTADL_0034, halTADL_2371, halTADL_2396, halTADL_3353; UDP-N-acetylglucosamine diphosphorylase / glucose-1-phosphate thymidylyltransferase / UDP-N-acetylgalactosamine diphosphorylase / glucosamine-1-phosphate N-acetyltransferase / galactosamine-1-phosphate N-acetyltransferase: halTADL_3349.
  D-Mannose 6-phosphate <=> D-Mannose 1-phosphate (R01818, EC 5.4.2.8). Catalysed by phosphomannomutase / phosphoglucomutase: halTADL_2142.
  UDP-glucose => UDP-glucuronate. UDP-glucose + H2O + 2 NAD+ <=> UDP-glucuronate + 2 NADH + 2 H+ (R00286, EC 1.1.1.22). Catalysed by UDPglucose 6-dehydrogenase: halTADL_0035.
  UDP-glucose <=> UDP-alpha-D-galactose (R00291, EC 5.1.3.2). Catalysed by UDP-glucose 4-epimerase: halTADL_1027, halTADL_1791, halTADL_2404.
  alpha-D-Glucose 6-phosphate <=> D-Fructose 6-phosphate (R13199, EC 5.3.1.9). Catalysed by glucose-6-phosphate isomerase: halTADL_0801.
  D-Fructose => D-Fructose 6-phosphate. ATP + D-Fructose <=> ADP + D-Fructose 6-phosphate (R00760, EC 2.7.1.4). Catalysed by fructokinase: halTADL_1913.

[Modules complete in this genome]
  UDP-GlcNAc biosynthesis, prokaryotes, Fru-6P => UDP-GlcNAc (M00909)
  CMP-Leg5Ac7Ac biosynthesis, UDP-BacNAc4NAc => CMP-Leg5Ac7Ac (M01011)
